Ubiquinone and other terpenoid-quinone biosynthesis in Campylobacter jejuni subsp. jejuni 00-2538
Subsystem of 1380768.3 (emmamglass/PATHGENN), a genome-scale metabolic model of Campylobacter jejuni subsp. jejuni 00-2538. It holds 19 reactions and 16 genes.
The model file names no subsystems; reactions are grouped by the subsystem or pathway that their identifiers have in BiGG, VMH, KEGG or MetaCyc, so a group may be only a fragment of its pathway.
The model names genes by KEGG entries, such as hdu:HD_1750. These are probably homologs, not this organism's own genes.

- 2-Octaprenyl-3-methyl-5-hydroxy-6-methoxy-1,4-benzoquinone + S-Adenosyl-L-methionine ⇌ Ubiquinone-8 + S-Adenosyl-homocysteine + 3 H+ in the cytosol. R05614 (EC 2.1.1.64), encoded by hdu:HD_1750 or csf:CSUB8523_0044 or cij:WG74_04900.
- 2-Octaprenyl-6-hydroxyphenol + S-Adenosyl-L-methionine ⇌ 2-Octaprenyl-6-methoxyphenol + S-Adenosyl-homocysteine + H+ in the cytosol. S-Adenosyl-L-Methionine:3-(All-Trans-Octaprenyl)Benzene-1,2-Diol 2-O-Methyltransferase (EC 2.1.1.222), encoded by hdu:HD_1750 or csf:CSUB8523_0044 or cij:WG74_04900.
- 3-Polyprenylcatechol + S-Adenosyl-L-methionine ⇌ 2-Polyprenyl-6-methoxyphenol + S-Adenosyl-homocysteine + H+ in the cytosol. S-Adenosyl-L-Methionine:3-Polyprenylcatechol 1-O-Methyltransferase; (EC 2.1.1.-, 2.1.1.222), encoded by hdu:HD_1750 or csf:CSUB8523_0044 or cij:WG74_04900.
- 2-Polyprenyl-3-methyl-5-hydroxy-6-methoxy-1,4-benzoquinone + S-Adenosyl-L-methionine ⇌ S-Adenosyl-homocysteine + Q in the cytosol. R08781 (EC 2.1.1.114, 2.1.1.64), encoded by hdu:HD_1750 or csf:CSUB8523_0044 or cij:WG74_04900.
- 2-Polyprenyl-6-methoxy-1,4-benzoquinone + S-Adenosyl-L-methionine ⇌ 2-Polyprenyl-3-methyl-6-methoxy-1,4-benzoquinone + S-Adenosyl-homocysteine + H+ in the cytosol. R08774 (EC 2.1.1.201), encoded by cje:Cj0324 or lbj:LBJ_0448 or wol:WD_0393.
- 2dmmq7 + S-Adenosyl-L-methionine ⇌ mql7 + S-Adenosyl-homocysteine + H+ in the cytosol. S-Adenosyl-L-Methione:Demethylmenaquinone Methyltransferase (EC 2.1.1.163), encoded by cje:Cj0324 or lbj:LBJ_0448 or wol:WD_0393.
- Demethylmenaquinol + S-Adenosyl-L-methionine ⇌ Menaquinol + S-Adenosyl-homocysteine + H+ in the cytosol. S-adenosyl-L-methione:demethylmenaquinol methyltransferase (EC 2.1.1.163), encoded by cje:Cj0324 or lbj:LBJ_0448 or wol:WD_0393.
- NADH + H+ + mql7 ⇌ NAD + Menaquinol in the cytosol. Nadh:Menaquinone Oxidoreductase (EC 1.6.5.2), encoded by meth:MBMB1_1731.
- Dehypoxanthine futalosine → Cyclic de-hypoxanthine futalosine + 2 H+ in the cytosol. R08588 (EC 1.21.-.-), encoded by tmai:FVE67_02820 or cjej:N564_00444.
- delta-Tocopherol + S-Adenosyl-L-methionine → beta-Tocopherol + S-Adenosyl-homocysteine + H+ in the cytosol. RXN-2562 (EC 2.1.1.95), encoded by non:NOS3756_12040.
- gamma-Tocopherol + S-Adenosyl-L-methionine → Vitamin E + S-Adenosyl-homocysteine + H+ in the cytosol. S-adenosyl-L-methionine:gamma-tocopherol 5-O-methyltransferase (EC 2.1.1.95), encoded by non:NOS3756_12040.
- 2-Octaprenyl-6-methoxy-1,4-benzoquinone + S-Adenosyl-L-methionine → 2-Octaprenyl-3-methyl-6-methoxy-1,4-benzoquinone + S-Adenosyl-homocysteine + H+ in the cytosol. rxn03397_c (EC 2.1.1.201), encoded by cje:Cj0324 or lbj:LBJ_0448 or wol:WD_0393.
- Demethylphylloquinone + S-Adenosyl-L-methionine → Vitamin K1 + S-Adenosyl-homocysteine + H+ in the cytosol. rxn04674 (EC 2.1.1.163), encoded by cje:Cj0324 or lbj:LBJ_0448 or wol:WD_0393.
- L-Tyrosine + 2-Oxoglutarate ⇌ p-hydroxyphenylpyruvate + L-Glutamate in the cytosol. Tyrosine Transaminase (EC 2.6.1.1, 2.6.1.5, 2.6.1.57), encoded by cje:Cj0762c or cje:Cj0317.
- 2-Polyprenylphenol + CO2 ⇌ H+ + 4-Hydroxy-3-polyprenylbenzoate in the cytosol. 4-hydroxy-3-polyprenylbenzoate carboxy-lyase (EC 4.1.1.-), encoded by cje:Cj0768c or cjej:N564_00532.
- Polyprenyl diphosphate + 4-Hydroxybenzoate ⇌ 4-Hydroxy-3-polyprenylbenzoate + PPi + H+ in the cytosol. Polyisopentenylpyrolinate:4-hydroxybenzoate nonaprenyltransferase (EC 2.5.1.-, 2.5.1.39), encoded by cje:Cj0164c.
- 4-Hydroxybenzoyl-CoA + H2O → CoA + H+ + 4-Hydroxybenzoate in the cytosol. 4-Hydroxybenzoyl-CoA hydrolase (EC 3.1.2.23), encoded by ebh:BSEPE_1076.
- 4-Hydroxybenzoate + Farnesylfarnesylgeraniol → 3-Octaprenyl-4-hydroxybenzoate + PPi + H+ in the cytosol. All-Trans-Octaprenyl-Diphosphate:4-Hydroxybenzoate 3-Octaprenyltransferase (EC 2.5.1.-, 2.5.1.39), encoded by cje:Cj0164c.
- Pyruvate + 4-Hydroxybenzoate → Chorismate in the cytosol. chorismate pyruvate-lyase (4-hydroxybenzoate-forming) (EC 4.1.3.40), no gene assigned.